Metabolic pathways - Nitrosomonas communis (part 1 of 6)
KEGG pathway nco01100
Organism: Nitrosomonas communis (Prokaryotes > Bacteria > Betaproteobacteria > Nitrosomonas)
The steps and any description are KEGG's general ones. This genome's genes are matched to them by orthology.
Class: Pathway map

[Fatty acid biosynthesis, elongation (module M00083, complete in this genome)]
(1) Acetyl-[acyl-carrier protein] + Malonyl-[acyl-carrier protein] <=> Acetoacetyl-[acp]. Acetyl-[acyl-carrier protein] + Malonyl-[acyl-carrier protein] <=> Acetoacetyl-[acp] + CO2 + Acyl-carrier protein (R04355, EC 2.3.1.179). Catalysed by 3-oxoacyl-[acyl-carrier-protein] synthase II: AAW31_06215, AAW31_08015.
(2) Acetoacetyl-[acp] <=> (3R)-3-Hydroxybutanoyl-[acyl-carrier protein]. (3R)-3-Hydroxybutanoyl-[acyl-carrier protein] + NADP+ <=> Acetoacetyl-[acp] + NADPH + H+ (R04533, EC 1.1.1.100). Catalysed by 3-oxoacyl-[acyl-carrier protein] reductase: fabG (AAW31_06205).
(3) (3R)-3-Hydroxybutanoyl-[acyl-carrier protein] <=> But-2-enoyl-[acyl-carrier protein]. (3R)-3-Hydroxybutanoyl-[acyl-carrier protein] <=> But-2-enoyl-[acyl-carrier protein] + H2O (R04428, EC 4.2.1.59). Catalysed by 3-hydroxyacyl-[acyl-carrier-protein] dehydratase: AAW31_08825.
(4) But-2-enoyl-[acyl-carrier protein] <=> Butyryl-[acp]. Butyryl-[acp] + NAD+ <=> But-2-enoyl-[acyl-carrier protein] + NADH + H+ (R04429, EC 1.3.1.9). Catalysed by enoyl-[acyl-carrier protein] reductase I: AAW31_07470. Alternatively: Butyryl-[acp] + NADP+ <=> But-2-enoyl-[acyl-carrier protein] + NADPH + H+ (R04430, EC 1.3.1.10). Catalysed by enoyl-[acyl-carrier protein] reductase I: AAW31_07470.
(5) Butyryl-[acp] + Malonyl-[acyl-carrier protein] <=> 3-Oxohexanoyl-[acp]. Butyryl-[acp] + Malonyl-[acyl-carrier protein] <=> 3-Oxohexanoyl-[acp] + CO2 + Acyl-carrier protein (R04952, EC 2.3.1.179). Catalysed by 3-oxoacyl-[acyl-carrier-protein] synthase II: AAW31_06215, AAW31_08015.
(6) 3-Oxohexanoyl-[acp] <=> (3R)-3-Hydroxyhexanoyl-[acyl-carrier protein]. (3R)-3-Hydroxyhexanoyl-[acyl-carrier protein] + NADP+ <=> 3-Oxohexanoyl-[acp] + NADPH + H+ (R04953, EC 1.1.1.100). Catalysed by 3-oxoacyl-[acyl-carrier protein] reductase: fabG.
(7) (3R)-3-Hydroxyhexanoyl-[acyl-carrier protein] <=> trans-Hex-2-enoyl-[acp]. (3R)-3-Hydroxyhexanoyl-[acyl-carrier protein] <=> trans-Hex-2-enoyl-[acp] + H2O (R04954, EC 4.2.1.59). Catalysed by 3-hydroxyacyl-[acyl-carrier-protein] dehydratase: AAW31_08825.
(8) trans-Hex-2-enoyl-[acp] <=> Hexanoyl-[acp]. Hexanoyl-[acp] + NAD+ <=> trans-Hex-2-enoyl-[acp] + NADH + H+ (R04955, EC 1.3.1.9). Catalysed by enoyl-[acyl-carrier protein] reductase I: AAW31_07470. Alternatively: Hexanoyl-[acp] + NADP+ <=> trans-Hex-2-enoyl-[acp] + NADPH + H+ (R04956, EC 1.3.1.10). Catalysed by enoyl-[acyl-carrier protein] reductase I: AAW31_07470.
(9) Hexanoyl-[acp] + Malonyl-[acyl-carrier protein] <=> 3-Oxooctanoyl-[acp]. Hexanoyl-[acp] + Malonyl-[acyl-carrier protein] <=> 3-Oxooctanoyl-[acp] + CO2 + Acyl-carrier protein (R04957, EC 2.3.1.179). Catalysed by 3-oxoacyl-[acyl-carrier-protein] synthase II: AAW31_06215, AAW31_08015.
(10) 3-Oxooctanoyl-[acp] <=> (3R)-3-Hydroxyoctanoyl-[acyl-carrier protein]. (3R)-3-Hydroxyoctanoyl-[acyl-carrier protein] + NADP+ <=> 3-Oxooctanoyl-[acp] + NADPH + H+ (R04536, EC 1.1.1.100). Catalysed by 3-oxoacyl-[acyl-carrier protein] reductase: fabG.
(11) (3R)-3-Hydroxyoctanoyl-[acyl-carrier protein] <=> trans-Oct-2-enoyl-[acp]. (3R)-3-Hydroxyoctanoyl-[acyl-carrier protein] <=> trans-Oct-2-enoyl-[acp] + H2O (R04537, EC 4.2.1.59). Catalysed by 3-hydroxyacyl-[acyl-carrier-protein] dehydratase: AAW31_08825.
(12) trans-Oct-2-enoyl-[acp] <=> Octanoyl-[acp]. Octanoyl-[acp] + NAD+ <=> trans-Oct-2-enoyl-[acp] + NADH + H+ (R04958, EC 1.3.1.9). Catalysed by enoyl-[acyl-carrier protein] reductase I: AAW31_07470. Alternatively: Octanoyl-[acp] + NADP+ <=> trans-Oct-2-enoyl-[acp] + NADPH + H+ (R04959, EC 1.3.1.10). Catalysed by enoyl-[acyl-carrier protein] reductase I: AAW31_07470.
(13) Octanoyl-[acp] + Malonyl-[acyl-carrier protein] <=> 3-Oxodecanoyl-[acp]. Octanoyl-[acp] + Malonyl-[acyl-carrier protein] <=> 3-Oxodecanoyl-[acp] + CO2 + Acyl-carrier protein (R04960, EC 2.3.1.179). Catalysed by 3-oxoacyl-[acyl-carrier-protein] synthase II: AAW31_06215, AAW31_08015.
(14) 3-Oxodecanoyl-[acp] <=> (3R)-3-Hydroxydecanoyl-[acyl-carrier protein]. (3R)-3-Hydroxydecanoyl-[acyl-carrier protein] + NADP+ <=> 3-Oxodecanoyl-[acp] + NADPH (R04534, EC 1.1.1.100). Catalysed by 3-oxoacyl-[acyl-carrier protein] reductase: fabG.
(15) (3R)-3-Hydroxydecanoyl-[acyl-carrier protein] <=> trans-Dec-2-enoyl-[acp]. (3R)-3-Hydroxydecanoyl-[acyl-carrier protein] <=> trans-Dec-2-enoyl-[acp] + H2O (R04535, EC 4.2.1.59). Catalysed by 3-hydroxyacyl-[acyl-carrier-protein] dehydratase: AAW31_08825.
(16) trans-Dec-2-enoyl-[acp] <=> Decanoyl-[acp]. Decanoyl-[acp] + NAD+ <=> trans-Dec-2-enoyl-[acp] + NADH + H+ (R04961, EC 1.3.1.9). Catalysed by enoyl-[acyl-carrier protein] reductase I: AAW31_07470. Alternatively: Decanoyl-[acp] + NADP+ <=> trans-Dec-2-enoyl-[acp] + NADPH + H+ (R04962, EC 1.3.1.10). Catalysed by enoyl-[acyl-carrier protein] reductase I: AAW31_07470.
(17) Decanoyl-[acp] + Malonyl-[acyl-carrier protein] <=> 3-Oxododecanoyl-[acp]. Decanoyl-[acp] + Malonyl-[acyl-carrier protein] <=> 3-Oxododecanoyl-[acp] + CO2 + Acyl-carrier protein (R04963, EC 2.3.1.179). Catalysed by 3-oxoacyl-[acyl-carrier-protein] synthase II: AAW31_06215, AAW31_08015.
(18) 3-Oxododecanoyl-[acp] <=> (3R)-3-Hydroxydodecanoyl-[acyl-carrier protein]. (3R)-3-Hydroxydodecanoyl-[acyl-carrier protein] + NADP+ <=> 3-Oxododecanoyl-[acp] + NADPH + H+ (R04964, EC 1.1.1.100). Catalysed by 3-oxoacyl-[acyl-carrier protein] reductase: fabG.
(19) (3R)-3-Hydroxydodecanoyl-[acyl-carrier protein] <=> trans-Dodec-2-enoyl-[acp]. (3R)-3-Hydroxydodecanoyl-[acyl-carrier protein] <=> trans-Dodec-2-enoyl-[acp] + H2O (R04965, EC 4.2.1.59). Catalysed by 3-hydroxyacyl-[acyl-carrier-protein] dehydratase: AAW31_08825.
(20) trans-Dodec-2-enoyl-[acp] <=> Dodecanoyl-[acyl-carrier protein]. Dodecanoyl-[acyl-carrier protein] + NAD+ <=> trans-Dodec-2-enoyl-[acp] + NADH + H+ (R04724, EC 1.3.1.9). Catalysed by enoyl-[acyl-carrier protein] reductase I: AAW31_07470. Alternatively: Dodecanoyl-[acyl-carrier protein] + NADP+ <=> trans-Dodec-2-enoyl-[acp] + NADPH + H+ (R04725, EC 1.3.1.10). Catalysed by enoyl-[acyl-carrier protein] reductase I: AAW31_07470.
(21) Dodecanoyl-[acyl-carrier protein] + Malonyl-[acyl-carrier protein] <=> 3-Oxotetradecanoyl-[acp]. Dodecanoyl-[acyl-carrier protein] + Malonyl-[acyl-carrier protein] <=> 3-Oxotetradecanoyl-[acp] + CO2 + Acyl-carrier protein (R04726, EC 2.3.1.179). Catalysed by 3-oxoacyl-[acyl-carrier-protein] synthase II: AAW31_06215, AAW31_08015.
(22) 3-Oxotetradecanoyl-[acp] <=> (3R)-3-Hydroxytetradecanoyl-[acyl-carrier protein]. (3R)-3-Hydroxytetradecanoyl-[acyl-carrier protein] + NADP+ <=> 3-Oxotetradecanoyl-[acp] + NADPH + H+ (R04566, EC 1.1.1.100). Catalysed by 3-oxoacyl-[acyl-carrier protein] reductase: fabG.
(23) (3R)-3-Hydroxytetradecanoyl-[acyl-carrier protein] <=> trans-Tetradec-2-enoyl-[acp]. (3R)-3-Hydroxytetradecanoyl-[acyl-carrier protein] <=> trans-Tetradec-2-enoyl-[acp] + H2O (R04568, EC 4.2.1.59). Catalysed by 3-hydroxyacyl-[acyl-carrier-protein] dehydratase: AAW31_08825.
(24) trans-Tetradec-2-enoyl-[acp] <=> Tetradecanoyl-[acp]. Tetradecanoyl-[acp] + NAD+ <=> trans-Tetradec-2-enoyl-[acp] + NADH + H+ (R04966, EC 1.3.1.9). Catalysed by enoyl-[acyl-carrier protein] reductase I: AAW31_07470. Alternatively: Tetradecanoyl-[acp] + NADP+ <=> trans-Tetradec-2-enoyl-[acp] + NADPH + H+ (R04967, EC 1.3.1.10). Catalysed by enoyl-[acyl-carrier protein] reductase I: AAW31_07470.
(25) Tetradecanoyl-[acp] + Malonyl-[acyl-carrier protein] <=> 3-Oxohexadecanoyl-[acp]. Tetradecanoyl-[acp] + Malonyl-[acyl-carrier protein] <=> 3-Oxohexadecanoyl-[acp] + CO2 + Acyl-carrier protein (R04968, EC 2.3.1.179). Catalysed by 3-oxoacyl-[acyl-carrier-protein] synthase II: AAW31_06215, AAW31_08015.
(26) 3-Oxohexadecanoyl-[acp] <=> (3R)-3-Hydroxypalmitoyl-[acyl-carrier protein]. (3R)-3-Hydroxypalmitoyl-[acyl-carrier protein] + NADP+ <=> 3-Oxohexadecanoyl-[acp] + NADPH + H+ (R04543, EC 1.1.1.100). Catalysed by 3-oxoacyl-[acyl-carrier protein] reductase: fabG.
(27) (3R)-3-Hydroxypalmitoyl-[acyl-carrier protein] <=> trans-Hexadec-2-enoyl-[acp]. (3R)-3-Hydroxypalmitoyl-[acyl-carrier protein] <=> trans-Hexadec-2-enoyl-[acp] + H2O (R04544, EC 4.2.1.59). Catalysed by 3-hydroxyacyl-[acyl-carrier-protein] dehydratase: AAW31_08825.
(28) trans-Hexadec-2-enoyl-[acp] <=> Hexadecanoyl-[acp]. Hexadecanoyl-[acp] + NAD+ <=> trans-Hexadec-2-enoyl-[acp] + NADH + H+ (R04969, EC 1.3.1.9). Catalysed by enoyl-[acyl-carrier protein] reductase I: AAW31_07470. Alternatively: Hexadecanoyl-[acp] + NADP+ <=> trans-Hexadec-2-enoyl-[acp] + NADPH + H+ (R04970, EC 1.3.1.10). Catalysed by enoyl-[acyl-carrier protein] reductase I: AAW31_07470.

[Tetrahydrofolate biosynthesis, GTP => THF (module M00126, complete in this genome)]
(1) GTP <=> Formamidopyrimidine nucleoside triphosphate. GTP + H2O <=> Formamidopyrimidine nucleoside triphosphate (R00428, EC 3.5.4.16). Catalysed by GTP cyclohydrolase IB: AAW31_17780.
(2) Formamidopyrimidine nucleoside triphosphate <=> 2,5-Diaminopyrimidine nucleoside triphosphate. Formamidopyrimidine nucleoside triphosphate + H2O <=> 2,5-Diaminopyrimidine nucleoside triphosphate + Formate (R05046, EC 3.5.4.16). Catalysed by GTP cyclohydrolase IB: AAW31_17780.
(3) 2,5-Diaminopyrimidine nucleoside triphosphate <=> 2,5-Diamino-6-(5'-triphosphoryl-3',4'-trihydroxy-2'-oxopentyl)-amino-4-oxopyrimidine (R05048, EC 3.5.4.16). Catalysed by GTP cyclohydrolase IB: AAW31_17780.
(4) 2,5-Diamino-6-(5'-triphosphoryl-3',4'-trihydroxy-2'-oxopentyl)-amino-4-oxopyrimidine <=> 7,8-Dihydroneopterin 3'-triphosphate. 7,8-Dihydroneopterin 3'-triphosphate + H2O <=> 2,5-Diamino-6-(5'-triphosphoryl-3',4'-trihydroxy-2'-oxopentyl)-amino-4-oxopyrimidine (R04639, EC 3.5.4.16). Catalysed by GTP cyclohydrolase IB: AAW31_17780.
(5) 7,8-Dihydroneopterin 3'-triphosphate <=> Dihydroneopterin phosphate. 7,8-Dihydroneopterin 3'-triphosphate + H2O <=> Dihydroneopterin phosphate + Diphosphate (R04638, EC 3.6.1.67). Catalysed by dihydroneopterin triphosphate diphosphatase: AAW31_02375.
(6) Dihydroneopterin phosphate <=> 7,8-Dihydroneopterin. Reaction R04621. No gene is listed for this step.
(7) 7,8-Dihydroneopterin <=> 6-(Hydroxymethyl)-7,8-dihydropterin. 7,8-Dihydroneopterin <=> Glycolaldehyde + 6-(Hydroxymethyl)-7,8-dihydropterin (R03504, EC 4.1.2.25). Catalysed by 7,8-dihydroneopterin aldolase/epimerase/oxygenase: AAW31_01390.
(8) 6-(Hydroxymethyl)-7,8-dihydropterin <=> 6-Hydroxymethyl-7,8-dihydropterin diphosphate. ATP + 6-(Hydroxymethyl)-7,8-dihydropterin <=> AMP + 6-Hydroxymethyl-7,8-dihydropterin diphosphate (R03503, EC 2.7.6.3). Catalysed by 2-amino-4-hydroxy-6-hydroxymethyldihydropteridine diphosphokinase: AAW31_08535.
(9) From the product of step 7: 6-(Hydroxymethyl)-7,8-dihydropterin <=> Dihydropteroate. 6-(Hydroxymethyl)-7,8-dihydropterin + 4-Aminobenzoate <=> Dihydropteroate + H2O (R03066, EC 2.5.1.15). Catalysed by dihydropteroate synthase: AAW31_05765.
(10) From the product of step 8: 6-Hydroxymethyl-7,8-dihydropterin diphosphate <=> Dihydropteroate. 6-Hydroxymethyl-7,8-dihydropterin diphosphate + 4-Aminobenzoate <=> Diphosphate + Dihydropteroate (R03067, EC 2.5.1.15). Catalysed by dihydropteroate synthase: AAW31_05765.
(11) Dihydropteroate <=> Dihydrofolate. ATP + Dihydropteroate + L-Glutamate <=> ADP + Orthophosphate + Dihydrofolate (R02237, EC 6.3.2.12, 6.3.2.17). Catalysed by dihydrofolate synthase / folylpolyglutamate synthase: AAW31_15695.
(12) Dihydrofolate <=> Tetrahydrofolate. Tetrahydrofolate + NAD+ <=> Dihydrofolate + NADH + H+ (R00936, EC 1.5.1.3). Catalysed by dihydrofolate reductase: AAW31_00765. Alternatively: Tetrahydrofolate + NADP+ <=> Dihydrofolate + NADPH + H+ (R00939, EC 1.5.1.3). Catalysed by dihydrofolate reductase: AAW31_00765.

[Pentose phosphate pathway (Pentose phosphate cycle) (module M00004, complete in this genome)]
(1) beta-D-Glucose 6-phosphate <=> D-Glucono-1,5-lactone 6-phosphate. beta-D-Glucose 6-phosphate + NADP+ <=> D-Glucono-1,5-lactone 6-phosphate + NADPH + H+ (R02736, EC 1.1.1.363, 1.1.1.49). Catalysed by glucose-6-phosphate 1-dehydrogenase: AAW31_07275, AAW31_18045. Alternatively: beta-D-Glucose 6-phosphate + NAD+ <=> D-Glucono-1,5-lactone 6-phosphate + NADH + H+ (R10907, EC 1.1.1.363). Catalysed by glucose-6-phosphate 1-dehydrogenase: AAW31_07275, AAW31_18045.
(2) D-Glucono-1,5-lactone 6-phosphate <=> 6-Phospho-D-gluconate. D-Glucono-1,5-lactone 6-phosphate + H2O <=> 6-Phospho-D-gluconate (R02035, EC 3.1.1.31). Catalysed by 6-phosphogluconolactonase: AAW31_15930.
(3) 6-Phospho-D-gluconate <=> D-Ribulose 5-phosphate. 6-Phospho-D-gluconate + NADP+ <=> D-Ribulose 5-phosphate + CO2 + NADPH + H+ (R01528, EC 1.1.1.44). Catalysed by 6-phosphogluconate dehydrogenase: AAW31_07280. Alternatively: 6-Phospho-D-gluconate + NAD+ <=> D-Ribulose 5-phosphate + CO2 + NADH + H+ (R10221, EC 1.1.1.343). Catalysed by 6-phosphogluconate dehydrogenase: AAW31_07280.
(4) D-Ribulose 5-phosphate <=> D-Xylulose 5-phosphate (R01529, EC 5.1.3.1). Catalysed by ribulose-phosphate 3-epimerase: AAW31_03085.
(5) From the product of step 3: D-Ribulose 5-phosphate <=> D-Ribose 5-phosphate. D-Ribose 5-phosphate <=> D-Ribulose 5-phosphate (R01056, EC 5.3.1.6). Catalysed by ribose 5-phosphate isomerase A: AAW31_18135.
(6) D-Ribose 5-phosphate + D-Xylulose 5-phosphate <=> Sedoheptulose 7-phosphate + D-Glyceraldehyde 3-phosphate. Sedoheptulose 7-phosphate + D-Glyceraldehyde 3-phosphate <=> D-Ribose 5-phosphate + D-Xylulose 5-phosphate (R01641, EC 2.2.1.1). Catalysed by transketolase: AAW31_00235, AAW31_12050.
(7) Sedoheptulose 7-phosphate + D-Glyceraldehyde 3-phosphate <=> D-Erythrose 4-phosphate + D-Fructose 6-phosphate (R08575, EC 2.2.1.2). Catalysed by transaldolase: AAW31_09010.
(8) D-Erythrose 4-phosphate + D-Xylulose 5-phosphate <=> D-Fructose 6-phosphate + D-Glyceraldehyde 3-phosphate. D-Fructose 6-phosphate + D-Glyceraldehyde 3-phosphate <=> D-Erythrose 4-phosphate + D-Xylulose 5-phosphate (R01067, EC 2.2.1.1). Catalysed by transketolase: AAW31_00235, AAW31_12050.
(9) D-Fructose 6-phosphate <=> alpha-D-Glucose 6-phosphate. alpha-D-Glucose 6-phosphate <=> D-Fructose 6-phosphate (R13199, EC 5.3.1.9). Catalysed by glucose-6-phosphate isomerase: pgi (AAW31_09425).
(10) alpha-D-Glucose 6-phosphate <=> beta-D-Glucose 6-phosphate (R02739, EC 5.1.3.15, 5.3.1.9). Catalysed by glucose-6-phosphate 1-epimerase: AAW31_13695; glucose-6-phosphate isomerase: pgi.

[Citrate cycle (TCA cycle, Krebs cycle) (module M00009, complete in this genome)]
(1) Acetyl-CoA + Oxaloacetate <=> Citrate. Citrate + CoA <=> Acetyl-CoA + H2O + Oxaloacetate (R00351, EC 2.3.3.1). Catalysed by citrate synthase: gltA (AAW31_16430).
(2) Citrate <=> Isocitrate. Citrate <=> cis-Aconitate + H2O (R01325, EC 4.2.1.3). Catalysed by aconitate hydratase: acnA (AAW31_13700). Then: Isocitrate <=> cis-Aconitate + H2O (R01900, EC 4.2.1.3). Catalysed by aconitate hydratase: acnA. Alternatively: Citrate <=> Isocitrate (R01324, EC 4.2.1.3). Catalysed by aconitate hydratase: acnA.
(3) Isocitrate <=> 2-Oxoglutarate. Isocitrate + NADP+ <=> Oxalosuccinate + NADPH + H+ (R01899, EC 1.1.1.42). Catalysed by isocitrate dehydrogenase: AAW31_16195. Then: Oxalosuccinate <=> 2-Oxoglutarate + CO2 (R00268, EC 1.1.1.42). Catalysed by isocitrate dehydrogenase: AAW31_16195. Alternatively: Isocitrate + NADP+ <=> 2-Oxoglutarate + CO2 + NADPH + H+ (R00267, EC 1.1.1.42). Catalysed by isocitrate dehydrogenase: AAW31_16195.
(4) 2-Oxoglutarate + Enzyme N6-(lipoyl)lysine => [Dihydrolipoyllysine-residue succinyltransferase] S-succinyldihydrolipoyllysine. 2-Oxoglutarate + Thiamin diphosphate <=> 3-Carboxy-1-hydroxypropyl-ThPP + CO2 (R00621, EC 1.2.4.2). Catalysed by 2-oxoglutarate dehydrogenase E1 component: sucA (AAW31_16435). Then: 3-Carboxy-1-hydroxypropyl-ThPP + Enzyme N6-(lipoyl)lysine <=> [Dihydrolipoyllysine-residue succinyltransferase] S-succinyldihydrolipoyllysine + Thiamin diphosphate (R03316, EC 1.2.4.2). Catalysed by 2-oxoglutarate dehydrogenase E1 component: sucA. Alternatively: 2-Oxoglutarate + Enzyme N6-(lipoyl)lysine <=> [Dihydrolipoyllysine-residue succinyltransferase] S-succinyldihydrolipoyllysine + CO2 (R01700, EC 1.2.4.2). Catalysed by 2-oxoglutarate dehydrogenase E1 component: sucA.
(5) [Dihydrolipoyllysine-residue succinyltransferase] S-succinyldihydrolipoyllysine => Succinyl-CoA + Enzyme N6-(dihydrolipoyl)lysine. Succinyl-CoA + Enzyme N6-(dihydrolipoyl)lysine <=> CoA + [Dihydrolipoyllysine-residue succinyltransferase] S-succinyldihydrolipoyllysine (R02570, EC 2.3.1.61). Catalysed by 2-oxoglutarate dehydrogenase E2 component (dihydrolipoamide succinyltransferase): AAW31_16440.
(6) Enzyme N6-(dihydrolipoyl)lysine <=> Enzyme N6-(lipoyl)lysine. Enzyme N6-(dihydrolipoyl)lysine + NAD+ <=> Enzyme N6-(lipoyl)lysine + NADH + H+ (R07618, EC 1.8.1.4). Catalysed by dihydrolipoyl dehydrogenase: AAW31_03535, AAW31_14310, AAW31_15560.
(7) Succinyl-CoA <=> Succinate. ATP + Succinate + CoA <=> ADP + Orthophosphate + Succinyl-CoA (R00405, EC 6.2.1.5). Catalysed by succinyl-CoA synthetase alpha subunit: AAW31_03265; succinyl-CoA synthetase beta subunit: sucC (AAW31_03270).
(8) Succinate <=> Fumarate. Quinone + Succinate <=> Hydroquinone + Fumarate (R02164, EC 1.3.5.1). Catalysed by succinate dehydrogenase flavoprotein subunit: AAW31_02760; succinate dehydrogenase iron-sulfur subunit: sdhB (AAW31_16420); succinate dehydrogenase cytochrome b subunit: AAW31_02770; succinate dehydrogenase membrane anchor subunit: AAW31_02765.
(9) Fumarate <=> (S)-Malate. (S)-Malate <=> Fumarate + H2O (R01082, EC 4.2.1.2). Catalysed by fumarate hydratase, class II: AAW31_10905.
(10) (S)-Malate <=> Oxaloacetate. (S)-Malate + NAD+ <=> Oxaloacetate + NADH + H+ (R00342, EC 1.1.1.37). Catalysed by malate dehydrogenase: AAW31_11350.

[Valine/isoleucine biosynthesis, pyruvate => valine / 2-oxobutanoate => isoleucine (module M00019, complete in this genome)]
(1) Pyruvate <=> (S)-2-Acetolactate. (S)-2-Acetolactate + CO2 <=> 2 Pyruvate (R00226, EC 2.2.1.6). Catalysed by acetolactate synthase I/II/III large subunit: AAW31_05575; acetolactate synthase I/III small subunit: AAW31_05570.
(2) (S)-2-Acetolactate <=> 3-Hydroxy-3-methyl-2-oxobutanoic acid (R05071, EC 1.1.1.86). Catalysed by ketol-acid reductoisomerase: AAW31_05565.
(3) 3-Hydroxy-3-methyl-2-oxobutanoic acid => (R)-2,3-Dihydroxy-3-methylbutanoate. (R)-2,3-Dihydroxy-3-methylbutanoate + NADP+ <=> 3-Hydroxy-3-methyl-2-oxobutanoic acid + NADPH + H+ (R04440, EC 1.1.1.86). Catalysed by ketol-acid reductoisomerase: AAW31_05565.
Alternative to steps 2-3: (S)-2-Acetolactate => (R)-2,3-Dihydroxy-3-methylbutanoate. (R)-2,3-Dihydroxy-3-methylbutanoate + NADP+ <=> (S)-2-Acetolactate + NADPH + H+ (R04439, EC 1.1.1.86). Catalysed by ketol-acid reductoisomerase: AAW31_05565.
(4) (R)-2,3-Dihydroxy-3-methylbutanoate <=> 3-Methyl-2-oxobutanoic acid. (R)-2,3-Dihydroxy-3-methylbutanoate <=> 3-Methyl-2-oxobutanoic acid + H2O (R04441, EC 4.2.1.9). Catalysed by dihydroxy-acid dehydratase: AAW31_15090.
(5) 3-Methyl-2-oxobutanoic acid <=> L-Valine. L-Valine + 2-Oxoglutarate <=> 3-Methyl-2-oxobutanoic acid + L-Glutamate (R01214, EC 2.6.1.42). Catalysed by branched-chain amino acid aminotransferase: AAW31_16205.
(6) New starting compound: 2-Oxobutanoate <=> (S)-2-Aceto-2-hydroxybutanoate. Pyruvate + 2-Oxobutanoate <=> (S)-2-Aceto-2-hydroxybutanoate + CO2 (R08648, EC 2.2.1.6). Catalysed by acetolactate synthase I/II/III large subunit: AAW31_05575; acetolactate synthase I/III small subunit: AAW31_05570.
(7) (S)-2-Aceto-2-hydroxybutanoate <=> (R)-3-Hydroxy-3-methyl-2-oxopentanoate (R05069, EC 1.1.1.86). Catalysed by ketol-acid reductoisomerase: AAW31_05565.
(8) (R)-3-Hydroxy-3-methyl-2-oxopentanoate => (R)-2,3-Dihydroxy-3-methylpentanoate. (R)-2,3-Dihydroxy-3-methylpentanoate + NADP+ <=> (R)-3-Hydroxy-3-methyl-2-oxopentanoate + NADPH + H+ (R05068, EC 1.1.1.86). Catalysed by ketol-acid reductoisomerase: AAW31_05565.
(9) (R)-2,3-Dihydroxy-3-methylpentanoate <=> (S)-3-Methyl-2-oxopentanoic acid. (R)-2,3-Dihydroxy-3-methylpentanoate <=> (S)-3-Methyl-2-oxopentanoic acid + H2O (R05070, EC 4.2.1.9). Catalysed by dihydroxy-acid dehydratase: AAW31_15090.
(10) (S)-3-Methyl-2-oxopentanoic acid <=> L-Isoleucine. L-Isoleucine + 2-Oxoglutarate <=> (S)-3-Methyl-2-oxopentanoic acid + L-Glutamate (R02199, EC 2.6.1.42). Catalysed by branched-chain amino acid aminotransferase: AAW31_16205.

[De novo purine biosynthesis, PRPP + glutamine => IMP (module M00048, complete in this genome)]
(1) 5-Phospho-alpha-D-ribose 1-diphosphate + L-Glutamine <=> 5-Phosphoribosylamine. 5-Phosphoribosylamine + Diphosphate + L-Glutamate <=> L-Glutamine + 5-Phospho-alpha-D-ribose 1-diphosphate + H2O (R01072, EC 2.4.2.14). Catalysed by amidophosphoribosyltransferase: AAW31_15680.
(2) 5-Phosphoribosylamine <=> 5'-Phosphoribosylglycinamide. ATP + 5-Phosphoribosylamine + Glycine <=> ADP + Orthophosphate + 5'-Phosphoribosylglycinamide (R04144, EC 6.3.4.13). Catalysed by phosphoribosylamine---glycine ligase: AAW31_12215.
(3) 5'-Phosphoribosylglycinamide <=> 5'-Phosphoribosyl-N-formylglycinamide. 10-Formyltetrahydrofolate + 5'-Phosphoribosylglycinamide <=> Tetrahydrofolate + 5'-Phosphoribosyl-N-formylglycinamide (R04325, EC 2.1.2.2). Catalysed by phosphoribosylglycinamide formyltransferase 1: AAW31_06320.
(4) 5'-Phosphoribosyl-N-formylglycinamide <=> 2-(Formamido)-N1-(5'-phosphoribosyl)acetamidine. ATP + 5'-Phosphoribosyl-N-formylglycinamide + L-Glutamine + H2O <=> ADP + Orthophosphate + 2-(Formamido)-N1-(5'-phosphoribosyl)acetamidine + L-Glutamate (R04463, EC 6.3.5.3). Catalysed by phosphoribosylformylglycinamidine synthase: AAW31_15650.
(5) 2-(Formamido)-N1-(5'-phosphoribosyl)acetamidine <=> Aminoimidazole ribotide. ATP + 2-(Formamido)-N1-(5'-phosphoribosyl)acetamidine <=> ADP + Orthophosphate + Aminoimidazole ribotide (R04208, EC 6.3.3.1). Catalysed by phosphoribosylformylglycinamidine cyclo-ligase: AAW31_06315.
(6) Aminoimidazole ribotide <=> 5-Carboxyamino-1-(5-phospho-D-ribosyl)imidazole. ATP + Aminoimidazole ribotide + HCO3- <=> ADP + Orthophosphate + 5-Carboxyamino-1-(5-phospho-D-ribosyl)imidazole (R07404, EC 6.3.4.18). Catalysed by 5-(carboxyamino)imidazole ribonucleotide synthase: AAW31_14345.
(7) 5-Carboxyamino-1-(5-phospho-D-ribosyl)imidazole <=> 1-(5-Phospho-D-ribosyl)-5-amino-4-imidazolecarboxylate (R07405, EC 5.4.99.18). Catalysed by 5-(carboxyamino)imidazole ribonucleotide mutase: AAW31_14350.
(8) 1-(5-Phospho-D-ribosyl)-5-amino-4-imidazolecarboxylate <=> 1-(5'-Phosphoribosyl)-5-amino-4-(N-succinocarboxamide)-imidazole. ATP + 1-(5-Phospho-D-ribosyl)-5-amino-4-imidazolecarboxylate + L-Aspartate <=> ADP + Orthophosphate + 1-(5'-Phosphoribosyl)-5-amino-4-(N-succinocarboxamide)-imidazole (R04591, EC 6.3.2.6). Catalysed by phosphoribosylaminoimidazole-succinocarboxamide synthase: AAW31_14340.
(9) 1-(5'-Phosphoribosyl)-5-amino-4-(N-succinocarboxamide)-imidazole <=> 1-(5'-Phosphoribosyl)-5-amino-4-imidazolecarboxamide. 1-(5'-Phosphoribosyl)-5-amino-4-(N-succinocarboxamide)-imidazole <=> Fumarate + 1-(5'-Phosphoribosyl)-5-amino-4-imidazolecarboxamide (R04559, EC 4.3.2.2). Catalysed by adenylosuccinate lyase: AAW31_14650.
(10) 1-(5'-Phosphoribosyl)-5-amino-4-imidazolecarboxamide <=> 1-(5'-Phosphoribosyl)-5-formamido-4-imidazolecarboxamide. 10-Formyltetrahydrofolate + 1-(5'-Phosphoribosyl)-5-amino-4-imidazolecarboxamide <=> Tetrahydrofolate + 1-(5'-Phosphoribosyl)-5-formamido-4-imidazolecarboxamide (R04560, EC 2.1.2.3). Catalysed by phosphoribosylaminoimidazolecarboxamide formyltransferase / IMP cyclohydrolase: purH (AAW31_12210).
(11) 1-(5'-Phosphoribosyl)-5-formamido-4-imidazolecarboxamide <=> IMP. IMP + H2O <=> 1-(5'-Phosphoribosyl)-5-formamido-4-imidazolecarboxamide (R01127, EC 3.5.4.10). Catalysed by phosphoribosylaminoimidazolecarboxamide formyltransferase / IMP cyclohydrolase: purH.

[Histidine biosynthesis, PRPP => histidine (module M00026, complete in this genome)]
(1) 5-Phospho-alpha-D-ribose 1-diphosphate <=> 1-(5-Phospho-D-ribosyl)-ATP. 1-(5-Phospho-D-ribosyl)-ATP + Diphosphate <=> ATP + 5-Phospho-alpha-D-ribose 1-diphosphate (R01071, EC 2.4.2.17). Catalysed by ATP phosphoribosyltransferase: hisG (AAW31_14365); ATP phosphoribosyltransferase regulatory subunit: hisZ (AAW31_05490).
(2) 1-(5-Phospho-D-ribosyl)-ATP <=> Phosphoribosyl-AMP. 1-(5-Phospho-D-ribosyl)-ATP + H2O <=> Phosphoribosyl-AMP + Diphosphate (R04035, EC 3.6.1.31). Catalysed by phosphoribosyl-ATP pyrophosphohydrolase: AAW31_17400.
(3) Phosphoribosyl-AMP <=> 5-(5-Phospho-D-ribosylaminoformimino)-1-(5-phosphoribosyl)-imidazole-4-carboxamide. Phosphoribosyl-AMP + H2O <=> 5-(5-Phospho-D-ribosylaminoformimino)-1-(5-phosphoribosyl)-imidazole-4-carboxamide (R04037, EC 3.5.4.19). Catalysed by phosphoribosyl-AMP cyclohydrolase: hisI (AAW31_17405).
(4) 5-(5-Phospho-D-ribosylaminoformimino)-1-(5-phosphoribosyl)-imidazole-4-carboxamide <=> N-(5'-Phospho-D-1'-ribulosylformimino)-5-amino-1-(5''-phospho-D-ribosyl)-4-imidazolecarboxamide (R04640, EC 5.3.1.16). Catalysed by phosphoribosylformimino-5-aminoimidazole carboxamide ribotide isomerase: AAW31_17415.
(5) N-(5'-Phospho-D-1'-ribulosylformimino)-5-amino-1-(5''-phospho-D-ribosyl)-4-imidazolecarboxamide <=> D-erythro-1-(Imidazol-4-yl)glycerol 3-phosphate. N-(5'-Phospho-D-1'-ribulosylformimino)-5-amino-1-(5''-phospho-D-ribosyl)-4-imidazolecarboxamide + L-Glutamine <=> D-erythro-1-(Imidazol-4-yl)glycerol 3-phosphate + 1-(5'-Phosphoribosyl)-5-amino-4-imidazolecarboxamide + L-Glutamate (R04558, EC 4.3.2.10). Catalysed by imidazole glycerol-phosphate synthase subunit HisF: AAW31_17410; imidazole glycerol-phosphate synthase subunit HisH: hisH (AAW31_17420).
(6) D-erythro-1-(Imidazol-4-yl)glycerol 3-phosphate <=> 3-(Imidazol-4-yl)-2-oxopropyl phosphate. D-erythro-1-(Imidazol-4-yl)glycerol 3-phosphate <=> 3-(Imidazol-4-yl)-2-oxopropyl phosphate + H2O (R03457, EC 4.2.1.19). Catalysed by imidazoleglycerol-phosphate dehydratase: AAW31_17425.
(7) 3-(Imidazol-4-yl)-2-oxopropyl phosphate <=> L-Histidinol phosphate. L-Histidinol phosphate + 2-Oxoglutarate <=> 3-(Imidazol-4-yl)-2-oxopropyl phosphate + L-Glutamate (R03243, EC 2.6.1.9). Catalysed by histidinol-phosphate aminotransferase: AAW31_16765, AAW31_17430.
(8) L-Histidinol phosphate <=> L-Histidinol. L-Histidinol phosphate + H2O <=> L-Histidinol + Orthophosphate (R03013, EC 3.1.3.15). Catalysed by histidinol-phosphatase: AAW31_17890; histidinol-phosphatase: AAW31_06270.
(9) L-Histidinol <=> L-Histidinal. L-Histidinol + NAD+ <=> L-Histidinal + NADH + H+ (R03012, EC 1.1.1.23). Catalysed by histidinol dehydrogenase: AAW31_14370.
(10) L-Histidinal <=> L-Histidine. L-Histidinal + H2O + NAD+ <=> L-Histidine + NADH + H+ (R01163, EC 1.1.1.23). Catalysed by histidinol dehydrogenase: AAW31_14370.

[Glycolysis (Embden-Meyerhof pathway), glucose => pyruvate (module M00001, complete in this genome)]
(1) alpha-D-Glucose <=> alpha-D-Glucose 6-phosphate. ATP + alpha-D-Glucose <=> ADP + alpha-D-Glucose 6-phosphate (R01786, EC 2.7.1.2). Catalysed by glucokinase: AAW31_00730.
(2) alpha-D-Glucose 6-phosphate <=> D-Fructose 6-phosphate. Reaction R13199 (pgi), as in step 9 of module M00004.
(3) D-Fructose 6-phosphate <=> D-Fructose 1,6-bisphosphate. ATP + D-Fructose 6-phosphate <=> ADP + D-Fructose 1,6-bisphosphate (R00756, EC 2.7.1.11). Catalysed by ATP-dependent phosphofructokinase / diphosphate-dependent phosphofructokinase: AAW31_07680.
(4) D-Fructose 1,6-bisphosphate <=> Glycerone phosphate + D-Glyceraldehyde 3-phosphate (R01068, EC 4.1.2.13). Catalysed by fructose-bisphosphate aldolase, class II: AAW31_06745, AAW31_12030; fructose-bisphosphate aldolase, class I: AAW31_12290.
(5) Glycerone phosphate <=> D-Glyceraldehyde 3-phosphate. D-Glyceraldehyde 3-phosphate <=> Glycerone phosphate (R01015, EC 5.3.1.1). Catalysed by triosephosphate isomerase (TIM): AAW31_03900.
(6) D-Glyceraldehyde 3-phosphate <=> 3-Phospho-D-glyceroyl phosphate. D-Glyceraldehyde 3-phosphate + Orthophosphate + NAD+ <=> 3-Phospho-D-glyceroyl phosphate + NADH + H+ (R01061, EC 1.2.1.12). Catalysed by glyceraldehyde 3-phosphate dehydrogenase (phosphorylating): AAW31_12045.
(7) 3-Phospho-D-glyceroyl phosphate <=> 3-Phospho-D-glycerate. ATP + 3-Phospho-D-glycerate <=> ADP + 3-Phospho-D-glyceroyl phosphate (R01512, EC 2.7.2.3). Catalysed by phosphoglycerate kinase: AAW31_12040.
(8) 3-Phospho-D-glycerate <=> 2-Phospho-D-glycerate. 2-Phospho-D-glycerate <=> 3-Phospho-D-glycerate (R01518, EC 5.4.2.11). Catalysed by 2,3-bisphosphoglycerate-dependent phosphoglycerate mutase: gpmA (AAW31_07520), gpmA (AAW31_08010).
(9) 2-Phospho-D-glycerate <=> Phosphoenolpyruvate. 2-Phospho-D-glycerate <=> Phosphoenolpyruvate + H2O (R00658, EC 4.2.1.11). Catalysed by enolase 1/2/3: eno (AAW31_02750).
(10) Phosphoenolpyruvate <=> Pyruvate. ATP + Pyruvate <=> ADP + Phosphoenolpyruvate (R00200, EC 2.7.1.40). Catalysed by pyruvate kinase: AAW31_12035.

[Lysine biosynthesis, succinyl-DAP pathway, aspartate => lysine (module M00016, complete in this genome)]
(1) L-Aspartate <=> 4-Phospho-L-aspartate. ATP + L-Aspartate <=> ADP + 4-Phospho-L-aspartate (R00480, EC 2.7.2.4). Catalysed by aspartate kinase: AAW31_13275.
(2) 4-Phospho-L-aspartate <=> L-Aspartate 4-semialdehyde. L-Aspartate 4-semialdehyde + Orthophosphate + NADP+ <=> 4-Phospho-L-aspartate + NADPH + H+ (R02291, EC 1.2.1.11). Catalysed by aspartate-semialdehyde dehydrogenase: AAW31_15730.
(3) L-Aspartate 4-semialdehyde <=> (2S,4S)-4-Hydroxy-2,3,4,5-tetrahydrodipicolinate. L-Aspartate 4-semialdehyde + Pyruvate <=> (2S,4S)-4-Hydroxy-2,3,4,5-tetrahydrodipicolinate + H2O (R10147, EC 4.3.3.7). Catalysed by 4-hydroxy-tetrahydrodipicolinate synthase: AAW31_10005.
(4) (2S,4S)-4-Hydroxy-2,3,4,5-tetrahydrodipicolinate <=> 2,3,4,5-Tetrahydrodipicolinate. 2,3,4,5-Tetrahydrodipicolinate + NAD+ + H2O <=> (2S,4S)-4-Hydroxy-2,3,4,5-tetrahydrodipicolinate + NADH + H+ (R04198, EC 1.17.1.8). Catalysed by 4-hydroxy-tetrahydrodipicolinate reductase: AAW31_14280. Alternatively: 2,3,4,5-Tetrahydrodipicolinate + NADP+ + H2O <=> (2S,4S)-4-Hydroxy-2,3,4,5-tetrahydrodipicolinate + NADPH + H+ (R04199, EC 1.17.1.8). Catalysed by 4-hydroxy-tetrahydrodipicolinate reductase: AAW31_14280.
